bsubtilis (hollowjellyfish0405/GEM-Analysis-gapseq-AlphaGEM-Zebrafish): 6-hydroxymethyl-dihydropterin diphosphate biosynthesis IV (Plasmodium)
Organism: an organism or community that the file does not name
7 reactions and 2 genes.

- H2O + GTP -> 2 H+ + Formate + 7,8-Dihydroneopterin 3'-triphosphate in the cytosol. GTP 7,8-8,9-dihydrolase (EC 3.5.4.16), encoded by sp_P19465_P19465.
- H2O + Formamidopyrimidine nucleoside triphosphate <-> H+ + Formate + 2,5-Diaminopyrimidine nucleoside triphosphate in the cytosol. formamidopyrimidine nucleoside triphosphate amidohydrolase (EC 3.5.4.16), encoded by sp_P19465_P19465.
- 2,5-Diaminopyrimidine nucleoside triphosphate <-> 2,5-Diamino-6-(5'-triphosphoryl-3',4'-trihydroxy-2'-oxopentyl)- amino-4-oxopyrimidine in the cytosol. 2,5-Diaminopyrimidine nucleoside triphosphate mutase (EC 3.5.4.16), encoded by sp_P19465_P19465.
- 2,5-Diamino-6-(5'-triphosphoryl-3',4'-trihydroxy-2'-oxopentyl)- amino-4-oxopyrimidine -> H2O + 7,8-Dihydroneopterin 3'-triphosphate in the cytosol. 2-Amino-4-hydroxy-6-(erythro-1,2,3-trihydroxypropyl) dihydropteridine triphosphate hydrolase (EC 3.5.4.16), encoded by sp_P19465_P19465.
- H2O + GTP -> H+ + Formamidopyrimidine nucleoside triphosphate in the cytosol. GTP 8,9-hydrolase (EC 3.5.4.16), encoded by sp_P19465_P19465.
- ATP + 6-hydroxymethyl dihydropterin -> H+ + AMP + 2-Amino-4-hydroxy-6-hydroxymethyl-7-8-dihydropteridinediphosphate in the cytosol. ATP:2-amino-4-hydroxy-6-hydroxymethyl-7,8-dihydropteridine 6'-pyrophosphotransferase (EC 2.7.6.3), encoded by sp_P29252_P29252.
- ATP + 2-amino-6-[1-hydroxyethyl]-7-methyl-7,8-dihydropterin -> 2 H+ + AMP + [1-(2-amino-7-methyl-4-oxo-7,8-dihydro-3H-pteridin-6-yl)]ethyl diphosphate in the cytosol. 2-amino-4-hydroxy-6-hydroxymethyldihydropteridine diphosphokinase (EC 2.7.6.3), encoded by sp_P29252_P29252.

Genes: sp_P19465_P19465, sp_P29252_P29252